Thiamine metabolism in Haloarcula hispanica (strain ATCC 33960 / DSM 4426 / JCM 8911 / NBRC 102182 / NCIMB 2187 / VKM B-1755)
Subsystem of Path2Models BMID000000140911, a genome-scale metabolic model of Haloarcula hispanica (strain ATCC 33960 / DSM 4426 / JCM 8911 / NBRC 102182 / NCIMB 2187 / VKM B-1755). It holds 10 reactions and 11 genes.
The model assigns no subsystems; reactions are grouped by the KEGG pathway of their KEGG reaction, so a group may be only a fragment of its pathway. Arrows are two-way because the pipeline did not curate directions.

1. Thiamin hydrolase, EC 3.5.99.2
   H2O + Thiamine ⇌ H(+) + 4-amino-5-hydroxymethyl-2-methylpyrimidine + 5-(2-hydroxyethyl)-4-methylthiazole  (intracellular)
   Genes: tenA or HAH_RS11140

2. R03472
   4-amino-5-hydroxymethyl-2-methylpyrimidine ⇌ 5-amino-1-(5-phosphonato-D-ribosyl)imidazol-3-ium  (intracellular)
   Genes: thiC

3. ATP:4-amino-5-hydroxymethyl-2-methylpyrimidine 5-phosphotransferase, EC 2.7.1.49
   H(+) + ADP + 4-amino-2-methyl-5-phosphonatomethylpyrimidine(2-) ⇌ ATP + 4-amino-5-hydroxymethyl-2-methylpyrimidine  (intracellular)
   Genes: thiD or MetaCyc_GIY3_2878_MONOMER

4. ATP:4-methyl-5-(2-hydroxyethyl)-thiazole 2-phosphotransferase, EC 2.7.1.50
   H(+) + ADP + 4-methyl-5-(2-phosphonatooxyethyl)thiazole(2-) ⇌ ATP + 5-(2-hydroxyethyl)-4-methylthiazole  (intracellular)
   Genes: MetaCyc_GIY3_2621_MONOMER

5. L-cysteine:[ThiI] sulfurtransferase, EC 2.8.1.7
   L-cysteine zwitterion + [Enzyme]-cysteine ⇌ L-alanine zwitterion + [Enzyme]-S-sulfanylcysteine  (intracellular)
   Genes: HAH_RS01710

6. R07461
   [Enzyme]-S-sulfanylcysteine + C15813 ⇌ C15814  (intracellular)
   Genes: HAH_RS08880

7. ATP:4-amino-2-methyl-5-phosphomethylpyrimidine phosphotransferase, EC 2.7.4.7
   2-Methyl-4-amino-5-hydroxymethylpyrimidine diphosphate + ADP ⇌ ATP + 4-amino-2-methyl-5-phosphonatomethylpyrimidine(2-)  (intracellular)
   Genes: thiD or MetaCyc_GIY3_2878_MONOMER

8. 2-methyl-4-amino-5-hydroxymethylpyrimidine-diphosphate:4-methyl-5-(2-phosphoethyl)-thiazole 2-methyl-4-aminopyridine-5-methenyltransferase, EC 2.5.1.3
   H(+) + 2-Methyl-4-amino-5-hydroxymethylpyrimidine diphosphate + 4-methyl-5-(2-phosphonatooxyethyl)thiazole(2-) ⇌ diphosphate(3-) + thiamine(1+) monophosphate(2-)  (intracellular)
   Genes: thiE or MetaCyc_GIY3_2621_MONOMER

9. ATP:thiamin-phosphate phosphotransferase, EC 2.7.4.16
   ATP + thiamine(1+) monophosphate(2-) ⇌ ADP + Thiamine diphosphate  (intracellular)
   Genes: thiL or MetaCyc_GIY3_440_MONOMER

10. Thiamin diphosphate phosphohydrolase, EC 3.6.1.15
   H2O + Thiamine diphosphate ⇌ H(+) + thiamine(1+) monophosphate(2-) + phosphate  (intracellular)
   Genes: thiL